Cardiolipin Biosynthesis CL(i-13:0/19:0/19:0/22:0) (SMP0710395)

Organism: Rattus norvegicus
Category: Metabolite Pathway / Metabolic
Propagated by homology from SMP0245545

Description:
Cardiolipin (CL) is an important component of the inner mitochondrial membrane where it constitutes about 20% of the total lipid composition. It is essential for the optimal function of numerous enzymes that are involved in mitochondrial energy metabolism (Wikipedia). Cardiolipin biosynthesis occurs mainly in the mitochondria, but there also exists an alternative synthesis route for CDP-diacylglycerol that takes place in the endoplasmic reticulum. This second route may supplement this pathway. All membrane-localized enzymes are coloured dark green in the image. First, dihydroxyacetone phosphate (or glycerone phosphate) from glycolysis is used by the cytosolic enzyme glycerol-3-phosphate dehydrogenase [NAD(+)] to synthesize sn-glycerol 3-phosphate. Second, the mitochondrial outer membrane enzyme glycerol-3-phosphate acyltransferase esterifies an acyl-group to the sn-1 position of sn-glycerol 3-phosphate to form 1-acyl-sn-glycerol 3-phosphate (lysophosphatidic acid or LPA). Third, the enzyme 1-acyl-sn-glycerol-3-phosphate acyltransferase converts LPA into phosphatidic acid (PA or 1,2-diacyl-sn-glycerol 3-phosphate) by esterifying an acyl-group to the sn-2 position of the glycerol backbone. PA is then transferred to the inner mitochondrial membrane to continue cardiolipin synthesis. Fourth, magnesium-dependent phosphatidate cytidylyltransferase catalyzes the conversion of PA into CDP-diacylglycerol. Fifth, CDP-diacylglycerol--glycerol-3-phosphate 3-phosphatidyltransferase synthesizes phosphatidylglycerophosphate (PGP). Sixth, phosphatidylglycerophosphatase and protein-tyrosine phosphatase dephosphorylates PGP to form phosphatidylglycerol (PG). Last, cardiolipin synthase catalyzes the synthesis of cardiolipin by transferring a phosphatidyl group from a second CDP-diacylglycerol to PG. It requires a divalent metal cation cofactor.

References:
PMID 15057822, PMID 22673903, PMID 15489334, PMID 15632090